AGORA2 Enterococcus faecalis Fly 2: Glycine, serine, alanine, and threonine metabolism
Organism: Enterococcus faecalis Fly 2
11 reactions and 9 genes.

1. aspartate kinase, irreversible
   L-aspartate + ATP → 4-Phospho-L-aspartate + ADP  (cytosol)
   Genes: 1169303.3.350.peg

2. aspartate-semialdehyde dehydrogenase, EC 1.2.1.11
   L-Aspartate 4-semialdehyde + NADP+ + phosphate ⇌ 4-Phospho-L-aspartate + H+ + NADPH  (cytosol)
   Genes: 1169303.3.1009_2.peg

3. glycine cleavage complex, EC 2.1.2.10
   S-Aminomethyldihydrolipoylprotein + 5,6,7,8-Tetrahydrofolate → Dihydrolipolprotein + 5,10-Methylenetetrahydrofolate + Ammonium  (cytosol)
   Genes: unknown gene and WOC_RS13005

4. glycine-cleavage complex, EC 1.8.1.4
   Dihydrolipolprotein + NAD+ → H+ + Lipoylprotein + NADH  (cytosol)
   Genes: (unknown gene and WOC_RS13005) or (unknown gene and WOC_RS13005 and unknown gene)

5. Glycine Hydroxymethyltransferase, Reversible, EC 2.1.2.1
   L-serine + 5,6,7,8-Tetrahydrofolate ⇌ Glycine + H2O + 5,10-Methylenetetrahydrofolate  (cytosol)
   Genes: 1169303.3.1963.peg

6. homoserine dehydrogenase (NADH), EC 1.1.1.3
   L-homoserine + NAD+ ⇌ L-Aspartate 4-semialdehyde + H+ + NADH  (cytosol)
   Genes: 1169303.3.1876.peg

7. homoserine dehydrogenase (NADPH), EC 1.1.1.3
   L-homoserine + NADP+ ⇌ L-Aspartate 4-semialdehyde + H+ + NADPH  (cytosol)
   Genes: 1169303.3.1876.peg

8. homoserine kinase, EC 2.7.1.39
   ATP + L-homoserine → ADP + H+ + O-phosphonato-L-homoserine(2-)  (cytosol)
   Genes: 1169303.3.1874_6.peg

9. Threonine Synthase, EC 4.2.3.1
   H2O + O-phosphonato-L-homoserine(2-) → phosphate + L-threonine  (cytosol)
   Genes: 1169303.3.1875.peg

10. 3-Phospho-D-glycerateNAD+ 2-oxidoreductase, EC 1.1.1.95
   3-Phospho-D-glycerate + NAD+ ⇌ 3-phosphonatooxypyruvate(3-) + H+ + NADH  (cytosol)
   Genes: 1169303.3.2421.peg

11. serine-pyruvate aminotransferase, EC 2.6.1.51
   Pyruvate + L-serine ⇌ L-alanine + 3-hydroxypyruvate  (cytosol)
   Genes: WOC_RS14800 and WOC_RS14800